The Consensus Genome-Scale Metabolic Model of Yeast (hongzhonglu/digital_cell_course): Riboflavin metabolism
Organism: Saccharomyces cerevisiae S288C
12 reactions and 13 genes.

1. 3,4-dihydroxy-2-butanone-4-phosphate synthase, EC 4.1.99.12
   D-ribulose 5-phosphate -> 2-hydroxy-3-oxobutyl phosphate + formate + H+  (cytoplasm)
   Genes: RIB3
   Evidence: PMID 12595523
   KEGG R07281; MetaNetX MNXR97178

2. riboflavin synthase, EC 2.5.1.78
   2-hydroxy-3-oxobutyl phosphate + 5-amino-6-(D-ribitylamino)uracil -> 6,7-dimethyl-8-(1-D-ribityl)lumazine + H+ + 2 H2O + phosphate  (cytoplasm)
   Genes: RIB4
   KEGG R04457; MetaNetX MNXR97501
   Note: model.S(601,738) curated (PR #222)

3. riboflavin synthase, EC 2.5.1.9
   2 6,7-dimethyl-8-(1-D-ribityl)lumazine + H+ -> 5-amino-6-(D-ribitylamino)uracil + riboflavin  (cytoplasm)
   Genes: RIB5
   KEGG R00066; MetaNetX MNXR103430
   Note: model.S(601,739) curated (PR #222)

4. riboflavin kinase, EC 2.7.1.26
   ATP + riboflavin -> ADP + FMN + H+  (cytoplasm)
   Genes: FMN1
   KEGG R00549; MetaNetX MNXR103429

5. FMN adenylyltransferase, EC 2.7.7.2
   ATP + FMN + H+ -> diphosphate + FAD  (cytoplasm)
   Genes: FAD1
   KEGG R00161; MetaNetX MNXR95501

6. riboflavin-5-phosphate phosphohydrolase, EC 3.1.3.2
   FMN + H2O <-> phosphate + riboflavin  (cytoplasm)
   Genes: DIA3
   KEGG R00548; MetaNetX MNXR95393
   Note: added after new annotation (PR #142)

7. acid phosphatase (secreted), EC 3.1.3.2
   FMN + H2O -> phosphate + riboflavin  (extracellular)
   Genes: PHO5 or PHO11 or PHO3 or PHO12
   Evidence: PMID 13405892
   KEGG R00548; MetaNetX MNXR95393

8. GTP cyclohydrolase II, EC 3.5.4.25
   GTP + 3 H2O -> 2,5-diamino-4-hydroxy-6-(5-phosphoribosylamino)pyrimidine + diphosphate + formate + 2 H+  (cytoplasm)
   Genes: RIB1
   KEGG R00425; MetaNetX MNXR100455

9. 2,5-diamino-6-ribosylamino-4(3H)-pyrimidinone 5'-phosphate reductase (NADPH), EC 1.1.1.302
   2,5-diamino-4-hydroxy-6-(5-phosphoribosylamino)pyrimidine + H+ + NADPH -> 2,5-diamino-6-(5-phosphono)ribitylamino-4(3H)-pyrimidinone + NADP(+)  (cytoplasm)
   Genes: RIB7
   Evidence: PMID 9068650
   KEGG R09376; MetaNetX MNXR112804

10. 2,5-diamino-6-ribitylamino-4(3H)-pyrimidinone 5'-phosphate deaminase, EC 3.5.4.26, 5.4.99.28
   2,5-diamino-6-(5-phosphono)ribitylamino-4(3H)-pyrimidinone + H+ + H2O -> 5-amino-6-(5-phosphoribitylamino)uracil + ammonium  (cytoplasm)
   Genes: RIB2
   Evidence: PMID 9068650
   KEGG R09377; MetaNetX MNXR112805
   Note: KEGG ID curated (PR #220)

11. pyrimidine phosphatase
   5-amino-6-(5-phosphoribitylamino)uracil + H2O -> 5-amino-6-(D-ribitylamino)uracil + phosphate  (cytoplasm)
   KEGG R07280; MetaNetX MNXR96145

12. riboflavin kinase, EC 2.7.1.26
   ATP + riboflavin -> ADP + FMN + H+  (mitochondrion)
   Genes: FMN1
   KEGG R00549; MetaNetX MNXR103429